A KEGG organism pathway
Organism: Esox lucius (northern pike) (Eukaryotes > Animals > Fishes > other Teleostei)
Derived from the reference map by orthology, which does not show that the pathway is active here.

## Reactions
epsilon-Caprolactone => 6-Hydroxyhexanoic acid. epsilon-Caprolactone + H2O <=> 6-Hydroxyhexanoic acid (R03751, EC 3.1.1.17). Catalysed by gluconolactonase: rgn (105005821).
6-Hydroxyhexanoic acid => Adipate semialdehyde. 6-Hydroxyhexanoic acid + NADP+ <=> Adipate semialdehyde + NADPH + H+ (R05231, EC 1.1.1.2). Catalysed by alcohol dehydrogenase (NADP+): akr1a1b (105005908), akr1a1a (105025564).
1-Hydroxymethylnaphthalene => 1-Naphthaldehyde. 1-Hydroxymethylnaphthalene + NAD+ <=> 1-Naphthaldehyde + NADH + H+ (R06917, EC 1.1.1.1). Catalysed by S-(hydroxymethyl)glutathione dehydrogenase / alcohol dehydrogenase: 105023309, 105027506.
(2-Naphthyl)methanol => 2-Naphthaldehyde. (2-Naphthyl)methanol + NAD+ <=> 2-Naphthaldehyde + NADH + H+ (R06927, EC 1.1.1.1). Catalysed by S-(hydroxymethyl)glutathione dehydrogenase / alcohol dehydrogenase: 105023309, 105027506.

The pathway described above: Degradation of aromatic compounds - Esox lucius (northern pike)
KEGG pathway els01220
Class: Pathway map
